ARGSYN-SUCC-PWY in an organism or community that the file does not name
Subsystem of DL (cumbof/muODE), a genome-scale metabolic model of an organism or community that the file does not name. It holds 5 reactions and 6 genes.

1. hydrogen-carbonate:L-glutamine amido-ligase (ADP-forming, carbamate-phosphorylating), EC 6.3.5.5
   H2O + 2 ATP + L-Glutamine + H2CO3 -> Phosphate + 2 H+ + 2 ADP + L-Glutamate + Carbamoylphosphate  (cytosol)
   Genes: CP102280_1_1171 and CP102280_1_1172

2. N2-succinyl-L-ornithine:2-oxoglutarate 5-aminotransferase, EC 2.6.1.81
   2-Oxoglutarate + N2-Succinyl-L-ornithine <-> L-Glutamate + N-Succinyl-L-glutamate 5-semialdehyde  (cytosol)
   Genes: CP102280_1_1451 or CP102280_1_1810

3. L-Citrulline:L-aspartate ligase (AMP-forming), EC 6.3.4.5
   ATP + L-Aspartate + Citrulline -> PPi + 2 H+ + AMP + L-Argininosuccinate  (cytosol)
   Genes: CP102280_1_1818

4. 2-(Nomega-L-arginino)succinate arginine-lyase (fumarate-forming), EC 4.3.2.1
   L-Argininosuccinate <-> Fumarate + L-Arginine  (cytosol)
   Genes: CP102280_1_1614

5. rxn07456, EC 6.3.5.5
   2 ATP + NH3 + H2CO3 -> Phosphate + 2 H+ + 2 ADP + Carbamoylphosphate  (cytosol)
   Genes: CP102280_1_1171 and CP102280_1_1172

Genes: CP102280_1_1171, CP102280_1_1172, CP102280_1_1614, CP102280_1_1818, CP102280_1_1451, CP102280_1_1810